One subsystem of AGORA2 Actinobacillus pleuropneumoniae serovar 10 str D13039, a genome-scale metabolic model of Actinobacillus pleuropneumoniae serovar 10 str D13039, version 2.01: 8 reactions and 10 genes.

1. Alanine Racemase, EC 5.1.1.1
   L-alanine <-> D-alanine  (cytosol)
   Genes: 754259.3.286.peg

2. D-alanine--D-alanine ligase (EC 6.3.2.4)
   2 D-alanine + ATP -> ADP + D-Alanyl-D-alanine + H+ + phosphate  (cytosol)

3. Argininosuccinate Lyase, EC 4.3.2.1
   N(omega)-(L-Arginino)succinate <-> L-arginine + Fumarate  (cytosol)
   Genes: 754259.3.1243_26.peg or 754259.3.883_25.peg

4. Argininosuccinate Synthase, EC 6.3.4.5
   L-aspartate + ATP + L-citrulline -> AMP + N(omega)-(L-Arginino)succinate + H+ + Diphosphate  (cytosol)
   Genes: 754259.3.479_23.peg

5. asparagine synthetase, EC 6.3.1.1
   L-aspartate + ATP + Ammonium -> AMP + L-asparagine + H+ + Diphosphate  (cytosol)
   Genes: 754259.3.1928.peg

6. L-Asparagine Amidohydrolase / Cyanoamino Acid Metabolism / Nitrogen Metabolism Ec:3.5.1.1 Ec:3.5.1.38
   L-asparagine + H2O -> L-aspartate + Ammonium  (cytosol)
   Genes: 754259.3.166_15.peg or 754259.3.689_15.peg

7. L-aspartase, EC 4.3.1.1
   L-aspartate -> Fumarate + Ammonium  (cytosol)
   Genes: APPSER10_RS05545 or WP_005608308.1

8. Aspartate Transaminase, EC 2.6.1.1
   2-Oxoglutarate + L-aspartate <-> L-glutamate + Oxaloacetate  (cytosol)
   Genes: 754259.3.691.peg

Genes: 754259.3.286.peg, 754259.3.1243_26.peg, 754259.3.883_25.peg, 754259.3.479_23.peg, 754259.3.1928.peg, APPSER10_RS05545, WP_005608308.1, 754259.3.691.peg, 754259.3.166_15.peg, 754259.3.689_15.peg

Subsystem: Alanine and aspartate metabolism